One subsystem of SRR9205802.asm1 (Gibbons-Lab/2021_microbiome_course_data), a genome-scale metabolic model of an organism or community that the file does not name: 21 reactions and 15 genes.
The model file names no subsystems; reactions are grouped by the subsystem or pathway that their identifiers have in BiGG, VMH, KEGG or MetaCyc, so a group may be only a fragment of its pathway.

reaction | equation | compartment | EC | gene rule | PMID
Allantoate amidinohydrolase  reversible | Allantoate + H2O <-> (-)-Ureidoglycolate + Urea | cytosol | 3.5.3.4 | - | -
N-Formyl-L-glutamate amidohydrolase | N-Formyl-L-glutamate + H2O -> Formate + L-Glutamate + H+ | cytosol | 3.5.1.68 | - | -
Histidinol-phosphate transaminase | L-Glutamate + 3-(Imidazol-4-yl)-2-oxopropyl phosphate -> 2-Oxoglutarate + L-Histidinol phosphate | cytosol | 2.6.1.9 | k141_33_30 | -
Histidinol-phosphatase | H2O + L-Histidinol phosphate -> L-Histidinol + Phosphate | cytosol | 3.1.3.15 | k141_33_31 or k141_35_207 | -
Histidinol dehydrogenase, cytosol | H2O + L-Histidinol + 2 NAD+ -> 3 H+ + L-Histidine + 2 NADH | cytosol | 1.1.1.23 | k141_33_29 | -
Histidase r | L-Histidine -> Ammonium + Urocanate | cytosol | 4.3.1.3 | k141_57_15 | -
Urocanase | H2O + Urocanate -> 4-Imidazolone-5-propanoate | cytosol | 4.2.1.49 | k141_57_14 | -
4 Imidazolone 5 propanoate propionase | 4-Imidazolone-5-propanoate + H2O -> N-Formimino-L-glutamate | cytosol | - | k141_57_16 | -
N Formimino L glutamate formiminohydrolase | H2O + N-Formimino-L-glutamate -> Formamide + L-Glutamate | cytosol | - | - | -
Imidazolonepropionase | 4-Imidazolone-5-propanoate + H2O -> N-Formimidoyl-L-glutamate | cytosol | 3.5.2.7 | k141_57_16 | -
Formimidoyltransferase cyclodeaminase | N-Formimidoyl-L-glutamate + 5,6,7,8-Tetrahydrofolate -> 5-Formiminotetrahydrofolate + L-Glutamate | cytosol | 2.1.2.5, 4.3.1.4 | k141_57_13 | -
Histidinol dehydrogenase | H2O + L-Histidinol + 2 NAD+ -> 3 H+ + L-Histidine + 2 NADH | cytosol | 1.1.1.23 | k141_33_29 | -
Histidinol dehydrogenase step (Histidinal forming) | L-Histidinol + NAD+ <-> H+ + L-histidinal + NADH | cytosol | - | k141_33_29 | -
Histidinol dehydrogenase (histidine forming) | H2O + L-histidinal + NAD+ -> 2 H+ + L-Histidine + NADH | cytosol | - | k141_33_29 | -
Phosphoribosylpyrophosphate synthetase | ATP + Alpha-D-Ribose 5-phosphate <-> AMP + H+ + 5-Phospho-alpha-D-ribose 1-diphosphate | cytosol | 2.7.6.1 | k141_33_235 | -
ATP phosphoribosyltransferase | ATP + 5-Phospho-alpha-D-ribose 1-diphosphate -> Diphosphate + 1-(5-Phosphoribosyl)-ATP | cytosol | 2.4.2.17 | k141_33_28 | -
Phosphoribosyl-ATP pyrophosphatase | H2O + 1-(5-Phosphoribosyl)-ATP -> H+ + Diphosphate + 1-(5-Phosphoribosyl)-AMP | cytosol | 3.6.1.31 | k141_33_29 or k141_33_35 or k141_35_163 | -
Phosphoribosyl-AMP cyclohydrolase | H2O + 1-(5-Phosphoribosyl)-AMP -> 1-(5-Phosphoribosyl)-5-[(5-phosphoribosylamino)methylideneamino]imidazole-4-carboxamide | cytosol | 3.5.4.19 | k141_33_29 or k141_33_35 | -
1-(5-phosphoribosyl)-5-[(5-phosphoribosylamino)methylideneamino)imidazole-4-carboxamide isomerase | 1-(5-Phosphoribosyl)-5-[(5-phosphoribosylamino)methylideneamino]imidazole-4-carboxamide <-> 5-[(5-phospho-1-deoxyribulos-1-ylamino)methylideneamino]-1-(5-phosphoribosyl)imidazole-4-carboxamide | cytosol | 5.3.1.16 | k141_33_33 or k141_33_34 | -
Imidazole-glycerol-3-phosphate synthase | L-Glutamine + 5-[(5-phospho-1-deoxyribulos-1-ylamino)methylideneamino]-1-(5-phosphoribosyl)imidazole-4-carboxamide -> 5-Amino-1-(5-Phospho-D-ribosyl)imidazole-4-carboxamide + D-erythro-1-(Imidazol-4-yl)glycerol 3-phosphate + L-Glutamate + H+ | cytosol | 2.4.2.-, 4.1.3.- | k141_33_32 or k141_33_34 or (k141_33_32 and k141_33_34) | -
Imidazoleglycerol-phosphate dehydratase | D-erythro-1-(Imidazol-4-yl)glycerol 3-phosphate -> H2O + 3-(Imidazol-4-yl)-2-oxopropyl phosphate | cytosol | 4.2.1.19 | k141_33_31 | -

Subsystem: Histidine metabolism